KBase model GCF_000014525.1: Butanoate metabolism
Organism: Lacticaseibacillus paracasei ATCC 334
3 reactions and 3 genes.
The model file names no subsystems; reactions are grouped by the subsystem or pathway that their identifiers have in BiGG, VMH, KEGG or MetaCyc, so a group may be only a fragment of its pathway.

reaction | equation | compartment | EC | gene rule | PMID
rxn02527 | NADH + H+ + Butanal ⇌ NAD + n-Butanol | cytosol | 1.1.1.- | LSEI_2125 | -
Acetoacetate:CoA ligase (AMP-forming) | ATP + CoA + Acetoacetate → PPi + AMP + H+ + Acetoacetyl-CoA | cytosol | 6.2.1.16 | LSEI_2451 | -
ATP:butanoate 1-phosphotransferase | ATP + Butyrate ⇌ ADP + Butanoylphosphate | cytosol | 2.7.2.7 | LSEI_1447 | -